Cardiolipin Biosynthesis CL(i-13:0/21:0/22:0/25:0) (PW344949)

Organism: Mus musculus
Category: Metabolic
Propagated by homology from PW254845

Summary
Cardiolipin (CL) is an important component of the inner mitochondrial membrane where it constitutes about 20% of the total lipid composition. It is essential for the optimal function of numerous enzymes that are involved in mitochondrial energy metabolism (Wikipedia). Cardiolipin biosynthesis occurs mainly in the mitochondria, but there also exists an alternative synthesis route for CDP-diacylglycerol that takes place in the endoplasmic reticulum. This second route may supplement this pathway. All membrane-localized enzymes are coloured dark green in the image. First, dihydroxyacetone phosphate (or glycerone phosphate) from glycolysis is used by the cytosolic enzyme glycerol-3-phosphate dehydrogenase [NAD(+)] to synthesize sn-glycerol 3-phosphate. Second, the mitochondrial outer membrane enzyme glycerol-3-phosphate acyltransferase esterifies an acyl-group to the sn-1 position of sn-glycerol 3-phosphate to form 1-acyl-sn-glycerol 3-phosphate (lysophosphatidic acid or LPA). Third, the enzyme 1-acyl-sn-glycerol-3-phosphate acyltransferase converts LPA into phosphatidic acid (PA or 1,2-diacyl-sn-glycerol 3-phosphate) by esterifying an acyl-group to the sn-2 position of the glycerol backbone. PA is then transferred to the inner mitochondrial membrane to continue cardiolipin synthesis. Fourth, magnesium-dependent phosphatidate cytidylyltransferase catalyzes the conversion of PA into CDP-diacylglycerol. Fifth, CDP-diacylglycerol--glycerol-3-phosphate 3-phosphatidyltransferase synthesizes phosphatidylglycerophosphate (PGP). Sixth, phosphatidylglycerophosphatase and protein-tyrosine phosphatase dephosphorylates PGP to form phosphatidylglycerol (PG). Last, cardiolipin synthase catalyzes the synthesis of cardiolipin by transferring a phosphatidyl group from a second CDP-diacylglycerol to PG. It requires a divalent metal cation cofactor.

Reactions among these elements
1. Dihydroxyacetone phosphate + NADH => Glycerol 3-phosphate + NAD; enzyme: Glycerol-3-phosphate dehydrogenase [NAD(+)], cytoplasmic (Gpd1)
2. Isotridecanoyl-CoA + Glycerol 3-phosphate => Coenzyme A + LysoPA(i-13:0/0:0); enzyme: Glycerol-3-phosphate acyltransferase

Proteins
Glycerol-3-phosphate dehydrogenase [NAD(+)], cytoplasmic (Gpd1, P13707); Glycerol-3-phosphate dehydrogenase [NAD(+)], cytoplasmic (Gpd1, Q5DTS5); 1-Acyl-sn-glycerol-3-phosphate acyltransferase epsilon (Agpat5, Q9D1E8); 1-acyl-sn-glycerol-3-phosphate acyltransferase epsilon (Agpat5, Q8CGN6); Phosphatidate cytidylyltransferase 2 (Cds2, Q99L43); Phosphatidate cytidylyltransferase 2 (Cds2, Q6NSU1); CDP-diacylglycerol--glycerol-3-phosphate 3-phosphatidyltransferase, mitochondrial (Pgs1, Q8BHF7); CDP-diacylglycerol--glycerol-3-phosphate 3-phosphatidyltransferase, mitochondrial (Pgs1, Q8R4R7); Phosphatidylglycerophosphatase and protein-tyrosine phosphatase 1 (Ptpmt1, Q66GT5); Phosphatidylglycerophosphatase and protein-tyrosine phosphatase 1 (Ptpmt1, Q9D622); Glycerol-3-phosphate acyltransferase; Cardiolipin synthase

Genes in the diagram
Gpam, Crls1

Metabolites
CDP-DG(22:0/25:0); Coenzyme A; Cytidine monophosphate; Cytidine triphosphate; Dihydroxyacetone phosphate; Glycerol 3-phosphate; Heneicosanoyl-CoA; Hydrogen Ion; Isotridecanoyl-CoA; LysoPA(i-13:0/0:0); NAD; NADH; PG(16:0/16:0); Phosphate; Pyrophosphate; Water